A KEGG organism pathway
Organism: Halorussus gelatinilyticus (Prokaryotes > Archaea > Methanobacteriota > Halorussus)
Projected from a reference pathway through KEGG orthologs, so not all of it need apply to this organism.

[Reaction sequence 1]
(1) Pyruvate => (S)-2-Acetolactate. (S)-2-Acetolactate + CO2 <=> 2 Pyruvate (R00226, EC 2.2.1.6). Catalysed by acetolactate synthase I/II/III large subunit: ilvB (M0R88_17275); acetolactate synthase I/III small subunit: ilvN (M0R88_17270).
(2) (S)-2-Acetolactate <=> 3-Hydroxy-3-methyl-2-oxobutanoic acid (R05071, EC 1.1.1.86). Catalysed by ketol-acid reductoisomerase: ilvC (M0R88_17265).
(3) 3-Hydroxy-3-methyl-2-oxobutanoic acid => (R)-2,3-Dihydroxy-3-methylbutanoate. (R)-2,3-Dihydroxy-3-methylbutanoate + NADP+ <=> 3-Hydroxy-3-methyl-2-oxobutanoic acid + NADPH + H+ (R04440, EC 1.1.1.86). Catalysed by ketol-acid reductoisomerase: ilvC.
* Alternative to steps 2-3: (S)-2-Acetolactate => (R)-2,3-Dihydroxy-3-methylbutanoate. (R)-2,3-Dihydroxy-3-methylbutanoate + NADP+ <=> (S)-2-Acetolactate + NADPH + H+ (R04439, EC 1.1.1.86). Catalysed by ketol-acid reductoisomerase: ilvC.
(4) (R)-2,3-Dihydroxy-3-methylbutanoate => 3-Methyl-2-oxobutanoic acid. (R)-2,3-Dihydroxy-3-methylbutanoate <=> 3-Methyl-2-oxobutanoic acid + H2O (R04441, EC 4.2.1.9). Catalysed by dihydroxy-acid dehydratase: ilvD (M0R88_02660).
(5) 3-Methyl-2-oxobutanoic acid <=> L-Valine. L-Valine + 2-Oxoglutarate <=> 3-Methyl-2-oxobutanoic acid + L-Glutamate (R01214, EC 2.6.1.42). Catalysed by branched-chain amino acid aminotransferase: M0R88_07215, M0R88_11285.
(6) New starting compound: 2-Oxobutanoate => (S)-2-Aceto-2-hydroxybutanoate. Pyruvate + 2-Oxobutanoate <=> (S)-2-Aceto-2-hydroxybutanoate + CO2 (R08648, EC 2.2.1.6). Catalysed by acetolactate synthase I/II/III large subunit: ilvB; acetolactate synthase I/III small subunit: ilvN.
(7) (S)-2-Aceto-2-hydroxybutanoate <=> (R)-3-Hydroxy-3-methyl-2-oxopentanoate (R05069, EC 1.1.1.86). Catalysed by ketol-acid reductoisomerase: ilvC.
(8) (R)-3-Hydroxy-3-methyl-2-oxopentanoate => (R)-2,3-Dihydroxy-3-methylpentanoate. (R)-2,3-Dihydroxy-3-methylpentanoate + NADP+ <=> (R)-3-Hydroxy-3-methyl-2-oxopentanoate + NADPH + H+ (R05068, EC 1.1.1.86). Catalysed by ketol-acid reductoisomerase: ilvC.
(9) (R)-2,3-Dihydroxy-3-methylpentanoate => (S)-3-Methyl-2-oxopentanoic acid. (R)-2,3-Dihydroxy-3-methylpentanoate <=> (S)-3-Methyl-2-oxopentanoic acid + H2O (R05070, EC 4.2.1.9). Catalysed by dihydroxy-acid dehydratase: ilvD.
(10) (S)-3-Methyl-2-oxopentanoic acid <=> L-Isoleucine. L-Isoleucine + 2-Oxoglutarate <=> (S)-3-Methyl-2-oxopentanoic acid + L-Glutamate (R02199, EC 2.6.1.42). Catalysed by branched-chain amino acid aminotransferase: M0R88_07215, M0R88_11285.

[Reaction sequence 2]
(1) 5-Phospho-alpha-D-ribose 1-diphosphate => 1-(5-Phospho-D-ribosyl)-ATP. 1-(5-Phospho-D-ribosyl)-ATP + Diphosphate <=> ATP + 5-Phospho-alpha-D-ribose 1-diphosphate (R01071, EC 2.4.2.17). Catalysed by ATP phosphoribosyltransferase: hisG (M0R88_05025).
(2) 1-(5-Phospho-D-ribosyl)-ATP => Phosphoribosyl-AMP. 1-(5-Phospho-D-ribosyl)-ATP + H2O <=> Phosphoribosyl-AMP + Diphosphate (R04035, EC 3.6.1.31). Catalysed by phosphoribosyl-ATP pyrophosphohydrolase: hisE (M0R88_09885).
(3) Phosphoribosyl-AMP => 5-(5-Phospho-D-ribosylaminoformimino)-1-(5-phosphoribosyl)-imidazole-4-carboxamide. Phosphoribosyl-AMP + H2O <=> 5-(5-Phospho-D-ribosylaminoformimino)-1-(5-phosphoribosyl)-imidazole-4-carboxamide (R04037, EC 3.5.4.19). Catalysed by phosphoribosyl-AMP cyclohydrolase: hisI (M0R88_07750), hisI (M0R88_15590).
(4) 5-(5-Phospho-D-ribosylaminoformimino)-1-(5-phosphoribosyl)-imidazole-4-carboxamide <=> N-(5'-Phospho-D-1'-ribulosylformimino)-5-amino-1-(5''-phospho-D-ribosyl)-4-imidazolecarboxamide (R04640, EC 5.3.1.16). Catalysed by phosphoribosylformimino-5-aminoimidazole carboxamide ribotide isomerase: hisA (M0R88_07795).
(5) N-(5'-Phospho-D-1'-ribulosylformimino)-5-amino-1-(5''-phospho-D-ribosyl)-4-imidazolecarboxamide => D-erythro-1-(Imidazol-4-yl)glycerol 3-phosphate. N-(5'-Phospho-D-1'-ribulosylformimino)-5-amino-1-(5''-phospho-D-ribosyl)-4-imidazolecarboxamide + L-Glutamine <=> D-erythro-1-(Imidazol-4-yl)glycerol 3-phosphate + 1-(5'-Phosphoribosyl)-5-amino-4-imidazolecarboxamide + L-Glutamate (R04558, EC 4.3.2.10). Catalysed by imidazole glycerol-phosphate synthase subunit HisF: hisF (M0R88_15055); imidazole glycerol-phosphate synthase subunit HisH: hisH (M0R88_00995), hisH (M0R88_05160).
(6) D-erythro-1-(Imidazol-4-yl)glycerol 3-phosphate => 3-(Imidazol-4-yl)-2-oxopropyl phosphate. D-erythro-1-(Imidazol-4-yl)glycerol 3-phosphate <=> 3-(Imidazol-4-yl)-2-oxopropyl phosphate + H2O (R03457, EC 4.2.1.19). Catalysed by imidazoleglycerol-phosphate dehydratase: hisB (M0R88_07785).
(7) 3-(Imidazol-4-yl)-2-oxopropyl phosphate => L-Histidinol phosphate. L-Histidinol phosphate + 2-Oxoglutarate <=> 3-(Imidazol-4-yl)-2-oxopropyl phosphate + L-Glutamate (R03243, EC 2.6.1.9). Catalysed by histidinol-phosphate aminotransferase: hisC (M0R88_16290).
(8) L-Histidinol phosphate => L-Histidinol. L-Histidinol phosphate + H2O <=> L-Histidinol + Orthophosphate (R03013, EC 3.1.3.15). Catalysed by histidinol-phosphatase (PHP family): M0R88_00620.
(9) L-Histidinol => L-Histidinal. L-Histidinol + NAD+ <=> L-Histidinal + NADH + H+ (R03012, EC 1.1.1.23). Catalysed by histidinol dehydrogenase: hisD (M0R88_17870).
(10) L-Histidinal => L-Histidine. L-Histidinal + H2O + NAD+ <=> L-Histidine + NADH + H+ (R01163, EC 1.1.1.23). Catalysed by histidinol dehydrogenase: hisD.

[Reaction sequence 3]
(1) Glycerone phosphate <=> D-Glyceraldehyde 3-phosphate. D-Glyceraldehyde 3-phosphate <=> Glycerone phosphate (R01015, EC 5.3.1.1). Catalysed by triosephosphate isomerase (TIM): tpiA (M0R88_16265).
(2) D-Glyceraldehyde 3-phosphate <=> 3-Phospho-D-glyceroyl phosphate. D-Glyceraldehyde 3-phosphate + Orthophosphate + NAD+ <=> 3-Phospho-D-glyceroyl phosphate + NADH + H+ (R01061, EC 1.2.1.59). Catalysed by glyceraldehyde-3-phosphate dehydrogenase (NAD(P)+) (phosphorylating): M0R88_09275. Alternatively: D-Glyceraldehyde 3-phosphate + Orthophosphate + NADP+ <=> 3-Phospho-D-glyceroyl phosphate + NADPH + H+ (R01063, EC 1.2.1.59). Catalysed by glyceraldehyde-3-phosphate dehydrogenase (NAD(P)+) (phosphorylating): M0R88_09275.
(3) 3-Phospho-D-glyceroyl phosphate <=> 3-Phospho-D-glycerate. ATP + 3-Phospho-D-glycerate <=> ADP + 3-Phospho-D-glyceroyl phosphate (R01512, EC 2.7.2.3). Catalysed by phosphoglycerate kinase: M0R88_18345.
(4) 3-Phospho-D-glycerate <=> 2-Phospho-D-glycerate. 2-Phospho-D-glycerate <=> 3-Phospho-D-glycerate (R01518, EC 5.4.2.12). Catalysed by 2,3-bisphosphoglycerate-independent phosphoglycerate mutase: gpmI (M0R88_02500).
(5) 2-Phospho-D-glycerate <=> Phosphoenolpyruvate. 2-Phospho-D-glycerate <=> Phosphoenolpyruvate + H2O (R00658, EC 4.2.1.11). Catalysed by enolase 1/2/3: eno (M0R88_13605).
(6) Phosphoenolpyruvate => Pyruvate. ATP + Pyruvate <=> ADP + Phosphoenolpyruvate (R00200, EC 2.7.1.40). Catalysed by pyruvate kinase: pyk (M0R88_11135).

[Reaction sequence 4]
(1) Chorismate => Anthranilate. Chorismate + Ammonia <=> Anthranilate + Pyruvate + H2O (R00985, EC 4.1.3.27). Catalysed by anthranilate synthase component I: trpE (M0R88_02285), M0R88_14375; anthranilate synthase component II: M0R88_02290, M0R88_16130. Alternatively: Chorismate + L-Glutamine <=> Anthranilate + Pyruvate + L-Glutamate (R00986, EC 4.1.3.27). Catalysed by anthranilate synthase component I: trpE, M0R88_14375; anthranilate synthase component II: M0R88_02290, M0R88_16130.
(2) Anthranilate => N-(5-Phospho-D-ribosyl)anthranilate. N-(5-Phospho-D-ribosyl)anthranilate + Diphosphate <=> Anthranilate + 5-Phospho-alpha-D-ribose 1-diphosphate (R01073, EC 2.4.2.18). Catalysed by anthranilate phosphoribosyltransferase: trpD (M0R88_02275), M0R88_05790.
(3) N-(5-Phospho-D-ribosyl)anthranilate <=> 1-(2-Carboxyphenylamino)-1-deoxy-D-ribulose 5-phosphate (R03509, EC 5.3.1.24). Catalysed by phosphoribosylanthranilate isomerase: M0R88_02280.
(4) 1-(2-Carboxyphenylamino)-1-deoxy-D-ribulose 5-phosphate => Indoleglycerol phosphate. 1-(2-Carboxyphenylamino)-1-deoxy-D-ribulose 5-phosphate <=> Indoleglycerol phosphate + CO2 + H2O (R03508, EC 4.1.1.48). Catalysed by indole-3-glycerol phosphate synthase: M0R88_11510.
(5) Indoleglycerol phosphate => L-Tryptophan. L-Serine + Indoleglycerol phosphate <=> L-Tryptophan + D-Glyceraldehyde 3-phosphate + H2O (R02722, EC 4.2.1.20). Catalysed by tryptophan synthase alpha chain: trpA (M0R88_11520); tryptophan synthase beta chain: trpB (M0R88_09035), trpB (M0R88_11515).

[Reaction sequence 5]
(1) L-Aspartate => 4-Phospho-L-aspartate. ATP + L-Aspartate <=> ADP + 4-Phospho-L-aspartate (R00480, EC 2.7.2.4). Catalysed by aspartate kinase: M0R88_06810.
(2) 4-Phospho-L-aspartate => L-Aspartate 4-semialdehyde. L-Aspartate 4-semialdehyde + Orthophosphate + NADP+ <=> 4-Phospho-L-aspartate + NADPH + H+ (R02291, EC 1.2.1.11). Catalysed by aspartate-semialdehyde dehydrogenase: asd (M0R88_00390).
(3) L-Aspartate 4-semialdehyde => L-Homoserine. L-Homoserine + NAD+ <=> L-Aspartate 4-semialdehyde + NADH + H+ (R01773, EC 1.1.1.3). Catalysed by homoserine dehydrogenase: M0R88_09520. Alternatively: L-Homoserine + NADP+ <=> L-Aspartate 4-semialdehyde + NADPH + H+ (R01775, EC 1.1.1.3). Catalysed by homoserine dehydrogenase: M0R88_09520.
(4) L-Homoserine => O-Phospho-L-homoserine. ATP + L-Homoserine <=> ADP + O-Phospho-L-homoserine (R01771, EC 2.7.1.39). Catalysed by homoserine kinase: M0R88_02600.
(5) O-Phospho-L-homoserine => L-Threonine. O-Phospho-L-homoserine + H2O <=> L-Threonine + Orthophosphate (R01466, EC 4.2.3.1). Catalysed by threonine synthase: M0R88_05015, thrC (M0R88_06160), M0R88_07140, M0R88_12705.

[Reaction sequence 6]
(1) L-Glutamate => LysW-L-glutamate. L-Glutamate + alpha-Aminoadipate carrier protein LysW + ATP <=> LysW-L-glutamate + ADP + Orthophosphate (R10929, EC 6.3.2.60). Catalysed by glutamate---[amino group carrier protein] ligase: lysX (M0R88_06110).
(2) LysW-L-glutamate => LysW-L-glutamyl 5-phosphate. LysW-L-glutamate + ATP <=> LysW-L-glutamyl 5-phosphate + ADP (R10930, EC 2.7.2.19). Catalysed by [amino group carrier protein]-L-2-aminoadipate/L-glutamate 6-kinase: M0R88_06120.
(3) LysW-L-glutamyl 5-phosphate => LysW-L-glutamate 5-semialdehyde. LysW-L-glutamyl 5-phosphate + NADPH + H+ <=> LysW-L-glutamate 5-semialdehyde + NADP+ + Orthophosphate (R10931, EC 1.2.1.106). Catalysed by [amino group carrier protein]-6-phospho-L-2-aminoadipate/5-phospho-L-glutamate reductase: argC (M0R88_06115).
(4) LysW-L-glutamate 5-semialdehyde => LysW-L-ornithine. LysW-L-glutamate 5-semialdehyde + L-Glutamate <=> LysW-L-ornithine + 2-Oxoglutarate (R10932, EC 2.6.1.-). Catalysed by [amino-group carrier protein]-gamma-(L-lysyl/L-ornithyl)-L-glutamate aminotransferase: M0R88_06125.
(5) LysW-L-ornithine => L-Ornithine. LysW-L-ornithine + H2O <=> L-Ornithine + alpha-Aminoadipate carrier protein LysW (R10933, EC 3.5.1.132). Catalysed by [amino group carrier protein]-lysine/ornithine hydrolase: M0R88_06130.

[Reaction sequence 7]
(1) Pyruvate => (R)-2-Methylmalate. Acetyl-CoA + Pyruvate + H2O <=> (R)-2-Methylmalate + CoA (R07399, EC 2.3.3.21). Catalysed by (R)-citramalate synthase: M0R88_10740.
(2) (R)-2-Methylmalate => 2-Methylmaleate. (R)-2-Methylmalate <=> 2-Methylmaleate + H2O (R03896, EC 4.2.1.35). Catalysed by 3-isopropylmalate/(R)-2-methylmalate dehydratase large subunit: leuC (M0R88_17255); 3-isopropylmalate/(R)-2-methylmalate dehydratase small subunit: leuD (M0R88_17250).
(3) 2-Methylmaleate => D-erythro-3-Methylmalate. 2-Methylmaleate + H2O <=> D-erythro-3-Methylmalate (R03898, EC 4.2.1.35). Catalysed by 3-isopropylmalate/(R)-2-methylmalate dehydratase large subunit: leuC; 3-isopropylmalate/(R)-2-methylmalate dehydratase small subunit: leuD.
(4) D-erythro-3-Methylmalate => 2-Oxobutanoate. 2-Oxobutanoate + CO2 + NADH + H+ <=> D-erythro-3-Methylmalate + NAD+ (R00994, EC 1.1.1.85). Catalysed by 3-isopropylmalate dehydrogenase: M0R88_17245.

[Reaction sequence 8]
(1) Oxaloacetate + Acetyl-CoA => Citrate. Citrate + CoA <=> Acetyl-CoA + H2O + Oxaloacetate (R00351, EC 2.3.3.5). Catalysed by 2-methylcitrate synthase: M0R88_07090.
(2) Citrate => Isocitrate. Citrate <=> cis-Aconitate + H2O (R01325, EC 4.2.1.3). Catalysed by aconitate hydratase A / 2-methylisocitrate dehydratase: M0R88_09005. Then: Isocitrate <=> cis-Aconitate + H2O (R01900, EC 4.2.1.3). Catalysed by aconitate hydratase A / 2-methylisocitrate dehydratase: M0R88_09005. Alternatively: Citrate <=> Isocitrate (R01324, EC 4.2.1.3). Catalysed by aconitate hydratase A / 2-methylisocitrate dehydratase: M0R88_09005.
(3) Isocitrate => 2-Oxoglutarate. Isocitrate + NADP+ <=> Oxalosuccinate + NADPH + H+ (R01899, EC 1.1.1.42). Catalysed by isocitrate dehydrogenase: icd (M0R88_03895). Then: Oxalosuccinate <=> 2-Oxoglutarate + CO2 (R00268, EC 1.1.1.42). Catalysed by isocitrate dehydrogenase: icd. Alternatively: Isocitrate + NADP+ <=> 2-Oxoglutarate + CO2 + NADPH + H+ (R00267, EC 1.1.1.42). Catalysed by isocitrate dehydrogenase: icd.

[Reaction sequence 9]
(1) Carbamoyl phosphate + L-Ornithine => L-Citrulline. Carbamoyl phosphate + L-Ornithine <=> Orthophosphate + L-Citrulline (R01398, EC 2.1.3.3). Catalysed by ornithine carbamoyltransferase: argF (M0R88_06135).
(2) L-Citrulline + L-Aspartate => N-(L-Arginino)succinate. ATP + L-Citrulline + L-Aspartate <=> AMP + Diphosphate + N-(L-Arginino)succinate (R01954, EC 6.3.4.5). Catalysed by argininosuccinate synthase: M0R88_06095.
(3) N-(L-Arginino)succinate => L-Arginine + Fumarate. N-(L-Arginino)succinate <=> Fumarate + L-Arginine (R01086, EC 4.3.2.1). Catalysed by argininosuccinate lyase: argH (M0R88_06100).

[Reaction sequence 10 (genes listed for only part of it)]
(1) L-Aspartate => 4-Phospho-L-aspartate. Reaction R00480 (M0R88_06810), as in step 1 of reaction sequence 5.
(2) 4-Phospho-L-aspartate => L-Aspartate 4-semialdehyde. Reaction R02291 (asd), as in step 2 of reaction sequence 5.
(3) L-Aspartate 4-semialdehyde => (2S,4S)-4-Hydroxy-2,3,4,5-tetrahydrodipicolinate. L-Aspartate 4-semialdehyde + Pyruvate <=> (2S,4S)-4-Hydroxy-2,3,4,5-tetrahydrodipicolinate + H2O (R10147, EC 4.3.3.7). Catalysed by 4-hydroxy-tetrahydrodipicolinate synthase: dapA (M0R88_12260).
(4) (2S,4S)-4-Hydroxy-2,3,4,5-tetrahydrodipicolinate => 2,3,4,5-Tetrahydrodipicolinate. 2,3,4,5-Tetrahydrodipicolinate + NAD+ + H2O <=> (2S,4S)-4-Hydroxy-2,3,4,5-tetrahydrodipicolinate + NADH + H+ (R04198, EC 1.17.1.8). Catalysed by 4-hydroxy-tetrahydrodipicolinate reductase: dapB (M0R88_12255). Alternatively: 2,3,4,5-Tetrahydrodipicolinate + NADP+ + H2O <=> (2S,4S)-4-Hydroxy-2,3,4,5-tetrahydrodipicolinate + NADPH + H+ (R04199, EC 1.17.1.8). Catalysed by 4-hydroxy-tetrahydrodipicolinate reductase: dapB.
(5) 2,3,4,5-Tetrahydrodipicolinate => N-Succinyl-2-L-amino-6-oxoheptanedioate. Succinyl-CoA + 2,3,4,5-Tetrahydrodipicolinate + H2O <=> CoA + N-Succinyl-2-L-amino-6-oxoheptanedioate (R04365, EC 2.3.1.117). Catalysed by 2,3,4,5-tetrahydropyridine-2,6-dicarboxylate N-succinyltransferase: M0R88_12250.
(6) N-Succinyl-2-L-amino-6-oxoheptanedioate => N-Succinyl-LL-2,6-diaminoheptanedioate. Reaction R04475. No gene is listed for this step.
(7) N-Succinyl-LL-2,6-diaminoheptanedioate => LL-2,6-Diaminoheptanedioate. N-Succinyl-LL-2,6-diaminoheptanedioate + H2O <=> Succinate + LL-2,6-Diaminoheptanedioate (R02734, EC 3.5.1.18). Catalysed by succinyl-diaminopimelate desuccinylase: M0R88_03970, M0R88_12235.
(8) LL-2,6-Diaminoheptanedioate <=> meso-2,6-Diaminoheptanedioate (R02735, EC 5.1.1.7). Catalysed by diaminopimelate epimerase: dapF (M0R88_12240).
(9) meso-2,6-Diaminoheptanedioate => L-Lysine. meso-2,6-Diaminoheptanedioate <=> L-Lysine + CO2 (R00451, EC 4.1.1.20). Catalysed by diaminopimelate decarboxylase: lysA (M0R88_08430), lysA (M0R88_12245).

[Reaction sequence 11 (genes listed for only part of it)]
(1) L-Aspartate => 4-Phospho-L-aspartate. Reaction R00480 (M0R88_06810), as in step 1 of reaction sequence 5.
(2) 4-Phospho-L-aspartate => L-Aspartate 4-semialdehyde. Reaction R02291 (asd), as in step 2 of reaction sequence 5.
(3) L-Aspartate 4-semialdehyde => L-Homoserine. Reaction R01773 (M0R88_09520), as in step 3 of reaction sequence 5. Alternatively: Reaction R01775 (M0R88_09520), as in step 3 of reaction sequence 5.
(4) L-Homoserine => O-Succinyl-L-homoserine. Succinyl-CoA + L-Homoserine <=> CoA + O-Succinyl-L-homoserine (R01777, EC 2.3.1.46). Catalysed by homoserine O-acetyltransferase/O-succinyltransferase: metX (M0R88_08280).
(5) O-Succinyl-L-homoserine => L-Cystathionine. O-Succinyl-L-homoserine + L-Cysteine <=> L-Cystathionine + Succinate (R03260, EC 2.5.1.48). Catalysed by cystathionine gamma-synthase: M0R88_16460.
(6) From the product of step 3: L-Homoserine => O-Phospho-L-homoserine. Reaction R01771 (M0R88_02600), as in step 4 of reaction sequence 5.
(7) O-Phospho-L-homoserine => L-Cystathionine. Reaction R13363. No gene is listed for this step.
(8) L-Cystathionine => L-Homocysteine. Reaction R01286. No gene is listed for this step.
(9) L-Homocysteine => L-Methionine. 5-Methyltetrahydropteroyltri-L-glutamate + L-Homocysteine <=> Tetrahydropteroyltri-L-glutamate + L-Methionine (R04405, EC 2.1.1.14). Catalysed by 5-methyltetrahydropteroyltriglutamate--homocysteine methyltransferase: M0R88_16435, M0R88_16440.

[Reaction sequence 12 (genes listed for only part of it)]
(1) Phosphoenolpyruvate + D-Erythrose 4-phosphate => 2-Dehydro-3-deoxy-D-arabino-heptonate 7-phosphate. Reaction R01826. No gene is listed for this step.
(2) 2-Dehydro-3-deoxy-D-arabino-heptonate 7-phosphate => 3-Dehydroquinate. Reaction R03083. No gene is listed for this step.
(3) 3-Dehydroquinate => 3-Dehydroshikimate. 3-Dehydroquinate <=> 3-Dehydroshikimate + H2O (R03084, EC 4.2.1.10). Catalysed by 3-dehydroquinate dehydratase I: M0R88_11060.
(4) 3-Dehydroshikimate => Shikimate. Shikimate + NADP+ <=> 3-Dehydroshikimate + NADPH + H+ (R02413, EC 1.1.1.25). Catalysed by shikimate dehydrogenase: M0R88_11565.
(5) Shikimate => Shikimate 3-phosphate. ATP + Shikimate <=> ADP + Shikimate 3-phosphate (R02412, EC 2.7.1.71). Catalysed by shikimate kinase: M0R88_18615.
(6) Shikimate 3-phosphate => 5-O-(1-Carboxyvinyl)-3-phosphoshikimate. Phosphoenolpyruvate + Shikimate 3-phosphate <=> Orthophosphate + 5-O-(1-Carboxyvinyl)-3-phosphoshikimate (R03460, EC 2.5.1.19). Catalysed by 3-phosphoshikimate 1-carboxyvinyltransferase: aroA (M0R88_18455).
(7) 5-O-(1-Carboxyvinyl)-3-phosphoshikimate => Chorismate. 5-O-(1-Carboxyvinyl)-3-phosphoshikimate <=> Chorismate + Orthophosphate (R01714, EC 4.2.3.5). Catalysed by chorismate synthase: aroC (M0R88_18440).

[Reaction sequence 13 (genes listed for only part of it)]
(1) L-2-Aminoadipate => LysW-gamma-L-alpha-aminoadipate. Reaction R09775. No gene is listed for this step.
(2) LysW-gamma-L-alpha-aminoadipate => LysW-gamma-L-alpha-aminoadipyl 6-phosphate. LysW-gamma-L-alpha-aminoadipate + ATP <=> LysW-gamma-L-alpha-aminoadipyl 6-phosphate + ADP (R09776, EC 2.7.2.17). Catalysed by [amino group carrier protein]-L-2-aminoadipate/L-glutamate 6-kinase: M0R88_06120.
(3) LysW-gamma-L-alpha-aminoadipyl 6-phosphate => LysW-gamma-L-alpha-aminoadipate 6-semialdehyde. LysW-gamma-L-alpha-aminoadipyl 6-phosphate + NADPH + H+ <=> LysW-gamma-L-alpha-aminoadipate 6-semialdehyde + NADP+ + Orthophosphate (R09777, EC 1.2.1.103). Catalysed by [amino group carrier protein]-6-phospho-L-2-aminoadipate/5-phospho-L-glutamate reductase: argC.
(4) LysW-gamma-L-alpha-aminoadipate 6-semialdehyde => LysW-gamma-L-lysine. LysW-gamma-L-alpha-aminoadipate 6-semialdehyde + L-Glutamate <=> LysW-gamma-L-lysine + 2-Oxoglutarate (R09778, EC 2.6.1.118). Catalysed by [amino-group carrier protein]-gamma-(L-lysyl/L-ornithyl)-L-glutamate aminotransferase: M0R88_06125.
(5) LysW-gamma-L-lysine => L-Lysine. LysW-gamma-L-lysine + H2O <=> L-Lysine + alpha-Aminoadipate carrier protein LysW (R09779, EC 3.5.1.130). Catalysed by [amino group carrier protein]-lysine/ornithine hydrolase: M0R88_06130.

[Reaction sequence 14]
(1) Chorismate <=> Prephenate (R01715, EC 5.4.99.5). Catalysed by chorismate mutase: M0R88_18610.
(2) Prephenate => Phenylpyruvate. Prephenate <=> Phenylpyruvate + H2O + CO2 (R01373, EC 4.2.1.51). Catalysed by prephenate dehydratase: pheA (M0R88_06990).
(3) Phenylpyruvate => L-Phenylalanine. L-Phenylalanine + 2-Oxoglutarate <=> Phenylpyruvate + L-Glutamate (R00694, EC 2.6.1.1, 2.6.1.9). Catalysed by aspartate aminotransferase: M0R88_13800, M0R88_15230, M0R88_16750; histidinol-phosphate aminotransferase: hisC.

[Reaction sequence 15]
(1) Chorismate => Prephenate. Reaction R01715 (M0R88_18610), as in step 1 of reaction sequence 14.
(2) Prephenate => 3-(4-Hydroxyphenyl)pyruvate. Prephenate + NAD+ <=> 3-(4-Hydroxyphenyl)pyruvate + CO2 + NADH + H+ (R01728, EC 1.3.1.12). Catalysed by prephenate dehydrogenase: M0R88_18510.
(3) 3-(4-Hydroxyphenyl)pyruvate => L-Tyrosine. L-Tyrosine + 2-Oxoglutarate <=> 3-(4-Hydroxyphenyl)pyruvate + L-Glutamate (R00734, EC 2.6.1.1, 2.6.1.9). Catalysed by aspartate aminotransferase: M0R88_13800, M0R88_15230, M0R88_16750; histidinol-phosphate aminotransferase: hisC.

[Reaction sequence 16 (genes listed for only part of it)]
(1) 3-Phospho-D-glycerate <=> 3-Phosphonooxypyruvate. 3-Phospho-D-glycerate + NAD+ <=> 3-Phosphonooxypyruvate + NADH + H+ (R01513, EC 1.1.1.95). Catalysed by D-3-phosphoglycerate dehydrogenase / 2-oxoglutarate reductase: serA (M0R88_06190).
(2) 3-Phosphonooxypyruvate <=> O-Phospho-L-serine. Reaction R04173. No gene is listed for this step.
(3) O-Phospho-L-serine => L-Serine. O-Phospho-L-serine + H2O <=> L-Serine + Orthophosphate (R00582, EC 3.1.3.3). Catalysed by phosphoserine phosphatase: serB (M0R88_07805).

[Further reactions]
* N-Acetyl-L-citrulline => L-Citrulline. N-Acetyl-L-citrulline + H2O <=> Acetate + L-Citrulline (R09107, EC 3.5.1.16). Catalysed by acetylornithine deacetylase: M0R88_08840, M0R88_09840.
* L-Threonine => 2-Oxobutanoate. L-Threonine <=> 2-Oxobutanoate + Ammonia (R00996, EC 4.3.1.19). Catalysed by threonine dehydratase: ilvA (M0R88_06965), ilvA (M0R88_07075).
* L-Methionine => S-Adenosyl-L-methionine. Orthophosphate + Diphosphate + S-Adenosyl-L-methionine <=> ATP + L-Methionine + H2O (R00177, EC 2.5.1.6). Catalysed by S-adenosylmethionine synthetase: M0R88_17745.
* L-Homocysteine => L-Cystathionine. O-Acetyl-L-serine + L-Homocysteine <=> L-Cystathionine + Acetate (R10305, EC 2.5.1.134). Catalysed by cystathionine beta-synthase (O-acetyl-L-serine): M0R88_11985.
* L-Cystathionine => L-Cysteine. L-Cystathionine + H2O <=> L-Cysteine + Ammonia + 2-Oxobutanoate (R01001, EC 4.4.1.1). Catalysed by cystathionine gamma-lyase: M0R88_03715, M0R88_15680.
* N-Acetylornithine => L-Ornithine. N-Acetylornithine + H2O <=> Acetate + L-Ornithine (R00669, EC 3.5.1.16). Catalysed by acetylornithine deacetylase: M0R88_08840, M0R88_09840.
* L-Arginine => L-Ornithine + Urea. L-Arginine + H2O <=> L-Ornithine + Urea (R00551, EC 3.5.3.1). Catalysed by arginase: rocF (M0R88_14235).
* D-Ribulose 5-phosphate <=> D-Ribose 5-phosphate. D-Ribose 5-phosphate <=> D-Ribulose 5-phosphate (R01056, EC 5.3.1.6). Catalysed by ribose 5-phosphate isomerase A: rpiA (M0R88_05455).
* D-Fructose 1,6-bisphosphate <=> D-Glyceraldehyde 3-phosphate. D-Fructose 1,6-bisphosphate <=> Glycerone phosphate + D-Glyceraldehyde 3-phosphate (R01068, EC 4.1.2.13). Catalysed by fructose-bisphosphate aldolase, class I: M0R88_16870; fructose-bisphosphate aldolase / 2-amino-3,7-dideoxy-D-threo-hept-6-ulosonate synthase: M0R88_11525.
* L-Arogenate => L-Phenylalanine. L-Arogenate <=> L-Phenylalanine + H2O + CO2 (R00691, EC 4.2.1.51). Catalysed by prephenate dehydratase: pheA.
* O-Acetyl-L-serine + Hydrogen sulfide => L-Cysteine. O-Acetyl-L-serine + Hydrogen sulfide <=> L-Cysteine + Acetate (R00897, EC 2.5.1.47). Catalysed by cysteine synthase: M0R88_17720.
* D-Ribose 5-phosphate => 5-Phospho-alpha-D-ribose 1-diphosphate. ATP + D-Ribose 5-phosphate <=> AMP + 5-Phospho-alpha-D-ribose 1-diphosphate (R01049, EC 2.7.6.1). Catalysed by ribose-phosphate pyrophosphokinase: M0R88_07730.
* 3-Methyl-2-oxobutanoic acid => alpha-Isopropylmalate. alpha-Isopropylmalate + CoA <=> Acetyl-CoA + 3-Methyl-2-oxobutanoic acid + H2O (R01213, EC 2.3.3.13). Catalysed by 2-isopropylmalate synthase: M0R88_17280.
* alpha-Isopropylmalate => (2R,3S)-3-Isopropylmalate. (2R,3S)-3-Isopropylmalate <=> alpha-Isopropylmalate (R10170, EC 4.2.1.33). Catalysed by 3-isopropylmalate/(R)-2-methylmalate dehydratase large subunit: leuC; 3-isopropylmalate/(R)-2-methylmalate dehydratase small subunit: leuD.
* (2R,3S)-3-Isopropylmalate => 4-Methyl-2-oxopentanoate. (2R,3S)-3-Isopropylmalate + NAD+ <=> 4-Methyl-2-oxopentanoate + CO2 + NADH + H+ (R10052, EC 1.1.1.85). Catalysed by 3-isopropylmalate dehydrogenase: M0R88_17245.
* L-Aspartate <=> Oxaloacetate. L-Aspartate + 2-Oxoglutarate <=> Oxaloacetate + L-Glutamate (R00355, EC 2.6.1.1). Catalysed by aspartate aminotransferase: M0R88_13800, M0R88_15230, M0R88_16750.
* L-Aspartate => L-Asparagine. ATP + L-Aspartate + L-Glutamine + H2O <=> AMP + Diphosphate + L-Asparagine + L-Glutamate (R00578, EC 6.3.5.4). Catalysed by asparagine synthase (glutamine-hydrolysing): asnB (M0R88_04100), asnB (M0R88_04110), M0R88_15140.
* L-Glutamate => L-Glutamine. ATP + L-Glutamate + Ammonia <=> ADP + Orthophosphate + L-Glutamine (R00253, EC 6.3.1.2). Catalysed by glutamine synthetase: glnA (M0R88_05135).
* L-Threonine <=> Glycine. L-Threonine <=> Glycine + Acetaldehyde (R00751, EC 4.1.2.48). Catalysed by threonine aldolase: M0R88_06045.
* Glycine <=> L-Serine. 5,10-Methylenetetrahydrofolate + Glycine + H2O <=> Tetrahydrofolate + L-Serine (R00945, EC 2.1.2.1). Catalysed by glycine hydroxymethyltransferase: M0R88_00555.
* L-Serine => Pyruvate. L-Serine <=> Pyruvate + Ammonia (R00220, EC 4.3.1.19). Catalysed by threonine dehydratase: ilvA.
* O-Phospho-L-serine => L-Cysteine. O-Phospho-L-serine + Hydrogen sulfide <=> L-Cysteine + Orthophosphate (R07274, EC 2.5.1.47). Catalysed by cysteine synthase: M0R88_17720.
* L-Histidinol => L-Histidine. L-Histidinol + 2 NAD+ + H2O <=> L-Histidine + 2 NADH + 2 H+ (R01158, EC 1.1.1.23). Catalysed by histidinol dehydrogenase: hisD.
* L-Leucine <=> 4-Methyl-2-oxopentanoate. L-Leucine + 2-Oxoglutarate <=> 4-Methyl-2-oxopentanoate + L-Glutamate (R01090, EC 2.6.1.42). Catalysed by branched-chain amino acid aminotransferase: M0R88_07215, M0R88_11285.

This pathway is Biosynthesis of amino acids - Halorussus gelatinilyticus.
KEGG pathway haxz01230
Class: Pathway map

[Modules complete in this genome]
* Valine/isoleucine biosynthesis, pyruvate => valine / 2-oxobutanoate => isoleucine (M00019)
* Tryptophan biosynthesis, chorismate => tryptophan (M00023)
* Histidine biosynthesis, PRPP => histidine (M00026)
* Citrate cycle, first carbon oxidation, oxaloacetate => 2-oxoglutarate (M00010)
* Glycolysis, core module involving three-carbon compounds (M00002)
* PRPP biosynthesis, ribose-5P => PRPP (M00005)
* Threonine biosynthesis, aspartate => homoserine => threonine (M00018)
* Ornithine biosynthesis, mediated by LysW, glutamate => ornithine (M00763)
* Isoleucine biosynthesis, pyruvate => 2-oxobutanoate (M00535)
* Isoleucine biosynthesis, threonine => 2-oxobutanoate => isoleucine (M00570)
* Leucine biosynthesis, 2-oxoisovalerate => 2-oxoisocaproate (M00432)
* Arginine biosynthesis, ornithine => arginine (M00844)
